Starch and sucrose metabolism in an organism or community that the file does not name
Subsystem of GCF_012271835.1 (pascalaldo/bigg_models_data), a genome-scale metabolic model of an organism or community that the file does not name. It holds 9 reactions and 11 genes.
The model file names no subsystems; reactions are grouped by the subsystem or pathway that their identifiers have in BiGG, VMH, KEGG or MetaCyc, so a group may be only a fragment of its pathway.

1. 6PHBG_2
   Cellobiose 6 phosphate C12H21O14P + H2O -> D-Glucose 6-phosphate + D-Glucose + 2 H+  (cytosol)
   Genes: CLOINNGCF_012271835_04845 or CLOINNGCF_012271835_07950 or CLOINNGCF_012271835_09255 or CLOINNGCF_012271835_17755

2. Beta-fructofuranosidase
   H2O + Alpha,alpha'-Trehalose 6-phosphate <-> D-Fructose + D-Glucose 6-phosphate  (cytosol)
   Genes: CLOINNGCF_012271835_01655

3. Maltose 6  phosphate glucosidase, EC 3.2.1.122
   H2O + Maltose 6'-phosphate <-> D-Glucose 6-phosphate + D-Glucose  (cytosol)
   Genes: CLOINNGCF_012271835_01655 or CLOINNGCF_012271835_04845

4. Beta-glucosidase, EC 3.2.1.21, 3.2.1.74
   Cellobiose + H2O <-> 2 D-Glucose  (cytosol)
   Genes: CLOINNGCF_012271835_02015

5. Beta-glucoside kinase
   ATP + Cellobiose + H2O -> ADP + D-Glucose 6-phosphate + D-Glucose + H+  (cytosol)
   Genes: CLOINNGCF_012271835_19630

6. FFSD_2
   H2O + Sucrose 6-phosphate -> Beta-D-fructose + D-Glucose 6-phosphate  (cytosol)
   Genes: CLOINNGCF_012271835_15370

7. Alpha glucosidase, EC 3.2.1.20
   H2O + Maltose -> 2 D-Glucose  (cytosol)
   Genes: CLOINNGCF_012271835_07185

8. MNXR86162
   Maltose + Phosphate -> H2O + Maltose 6'-phosphate  (cytosol)
   Genes: CLOINNGCF_012271835_07190

9. PGMT_2
   Beta D Glucose 1 phosphate -> D-Glucose 6-phosphate  (cytosol)
   Genes: CLOINNGCF_012271835_12770

Genes: CLOINNGCF_012271835_04845, CLOINNGCF_012271835_07950, CLOINNGCF_012271835_09255, CLOINNGCF_012271835_17755, CLOINNGCF_012271835_02015, CLOINNGCF_012271835_19630, CLOINNGCF_012271835_01655, CLOINNGCF_012271835_15370, CLOINNGCF_012271835_07185, CLOINNGCF_012271835_07190, CLOINNGCF_012271835_12770